KBase model GCF_002214645.1: Glycerolipid metabolism
Organism: Diaphorobacter nitroreducens
3 reactions and 7 genes.
The model file names no subsystems; reactions are grouped by the subsystem or pathway that their identifiers have in BiGG, VMH, KEGG or MetaCyc, so a group may be only a fragment of its pathway.

- ATP + Glycerol ⇌ ADP + H+ + Glycerol-3-phosphate in the cytosol. ATP:glycerol 3-phosphotransferase (EC 2.7.1.30), encoded by glpK.
- NAD + Glycerol ⇌ NADH + H+ + D-Glyceraldehyde in the cytosol. Glycerol:NAD+ oxidoreductase (EC 1.1.1.-, 1.1.1.1, 1.1.1.21), encoded by BA022_RS11870 and BA022_RS10190 and BA022_RS03325 and adhP.
- H2O + NAD + D-Glyceraldehyde → NADH + 2 H+ + Glycerate in the cytosol. D-Glyceraldehyde:NAD+ oxidoreductase (EC 1.2.1.3), encoded by BA022_RS03495 and adh.